complete metabolite info (LewisLabUCSD/celegans_reconciliation): sitosterol metabolsim
Organism: an organism or community that the file does not name
13 reactions and 1 gene.

- sitosterol [nucleus] → fucosterol [mitochondrion] + 2 H+ [mitochondrion]. fucosterol reducatse, no gene assigned.
- H2O [cytosol] + fucosterol [mitochondrion] → ethanol [extracellular space] + desmosterol [extracellular space]. RXN909_194_c, no gene assigned.
- NADP+ [extracellular space] + desmosterol [extracellular space] → H+ [mitochondrion] + NADPH [cytosol] + cholesta-5,7,24-trien-3beta-ol [mitochondrion]. DHCR71_c (EC 1.3.1.21), no gene assigned.
- 2 H2O [cytosol] + NADP+ [extracellular space] + cholesta-5,7,24-trien-3beta-ol [mitochondrion] → H+ [mitochondrion] + NADPH [cytosol] + oxygen [extracellular space] + cholesta-7,24-dien-3-beta-ol [cytosol]. RXN909_204_c (EC 1.14.21.6), no gene assigned.
- H+ [mitochondrion] + NADPH [cytosol] + cholesta-7,24-dien-3-beta-ol [cytosol] → lathosterol [cytosol] + NADP+ [extracellular space]. RXN66_321_c (EC 1.3.1.72), encoded by F52H2.6. proteins: F52H2.6
- lathosterol [cytosol] + 5-methyl-tetrahydrofolate [cytosol] → lophenol [cytosol] + tetrahydrofolate [mitochondrion]. RXN909_196_c, no gene assigned.
- lophenol [cytosol] → 4alpha-Methylcholest-8(14)-en-3beta-ol [nucleus]. RXN909_197_c, no gene assigned.
- 2 H+ [mitochondrion] + cholesta-5,7,24-trien-3beta-ol [mitochondrion] → 7-dehydro-cholesterol [cytosol]. RXN909_195_c, no gene assigned.
- 2 H2O [cytosol] + 7-dehydro-cholesterol [cytosol] + NAD+ [cytosol] → H+ [mitochondrion] + lathosterol [cytosol] + NADH [extracellular space] + oxygen [extracellular space]. RXN909_206_c (EC 1.14.21.6), no gene assigned.
- 2 H2O [cytosol] + 7-dehydro-cholesterol [cytosol] + NADP+ [extracellular space] → H+ [mitochondrion] + lathosterol [cytosol] + NADPH [cytosol] + oxygen [extracellular space]. RXN909_207_c (EC 1.14.21.6), no gene assigned.
- 2 H2O [cytosol] + NAD+ [cytosol] + cholesta-5,7,24-trien-3beta-ol [mitochondrion] → H+ [mitochondrion] + NADH [extracellular space] + oxygen [extracellular space] + cholesta-7,24-dien-3-beta-ol [cytosol]. RXN909_205_c (EC 1.14.21.6), no gene assigned.
- H+ [mitochondrion] + NADPH [cytosol] + desmosterol [extracellular space] → NADP+ [extracellular space] + cholesterol [nucleus]. RXN66_28_c (EC 1.3.1.72), encoded by F52H2.6. proteins: F52H2.6
- NADP+ [extracellular space] + cholesterol [nucleus] → H+ [mitochondrion] + 7-dehydro-cholesterol [cytosol] + NADPH [cytosol]. 7-dehydrocholesterol reductase (EC 1.3.1.21), no gene assigned.